Purine and Pyrimidine Biosynthesis in an organism or community that the file does not name
Subsystem of SRR9220169.asm1 (Gibbons-Lab/2021_microbiome_course_data), a genome-scale metabolic model of an organism or community that the file does not name. It holds 29 reactions and 32 genes.
The model file names no subsystems; reactions are grouped by the subsystem or pathway that their identifiers have in BiGG, VMH, KEGG or MetaCyc, so a group may be only a fragment of its pathway.

1. Phosphoribosylaminoimidazole carboxylase (mutase rxn) (AIRC3), EC 5.4.99.18
   5-amino-1-(5-phospho-D-ribosyl)imidazole-4-carboxylate <-> 5-phosphoribosyl-5-carboxyaminoimidazole  (cytosol)
   Genes: k141_51_30 or k141_51_34

2. Aspartate carbamoyltransferase (ASPCT), EC 2.1.3.2
   L-Aspartate + Carbamoyl phosphate -> N-Carbamoyl-L-aspartate + H+ + Phosphate  (cytosol)
   Genes: k141_9_108 or k141_9_110 or k141_9_111 or (k141_9_110 and k141_9_111)

3. Dihydroorotase (DHORTS), EC 3.5.2.3
   (S)-Dihydroorotate + H2O <-> N-Carbamoyl-L-aspartate + H+  (cytosol)
   Genes: k141_29_252 or k141_9_110 or k141_9_111

4. CTP synthase (glutamine) (CTPS2), EC 6.3.4.2
   ATP + L-Glutamine + H2O + UTP -> ADP + CTP + L-Glutamate + 2 H+ + Phosphate  (cytosol)
   Genes: k141_0_161

5. Dihydoorotic acid dehydrogenase (quinone8) (DHORD2)
   (S)-Dihydroorotate + Ubiquinone-8 -> Orotate + Ubiquinol-8  (cytosol)
   Genes: k141_9_106 or k141_9_107 or (k141_9_106 and k141_9_107)

6. Orotate phosphoribosyltransferase (ORPT), EC 2.4.2.10
   Orotidine 5'-phosphate + Diphosphate <-> Orotate + 5-Phospho-alpha-D-ribose 1-diphosphate  (cytosol)
   Genes: k141_9_104

7. Glutamine phosphoribosyldiphosphate amidotransferase (GLUPRT), EC 2.4.2.14
   L-Glutamine + H2O + 5-Phospho-alpha-D-ribose 1-diphosphate -> L-Glutamate + Diphosphate + 5-Phospho-beta-D-ribosylamine  (cytosol)
   Genes: k141_51_38

8. Phosphoribosylglycinamide synthase (PRAGSr), EC 6.3.4.13
   ATP + Glycine + 5-Phospho-beta-D-ribosylamine <-> ADP + N1-(5-Phospho-D-ribosyl)glycinamide + H+ + Phosphate  (cytosol)
   Genes: k141_51_42

9. Phosphoribosylglycinamide formyltransferase (GARFT), EC 2.1.2.2
   10-Formyltetrahydrofolate + N1-(5-Phospho-D-ribosyl)glycinamide <-> N2-Formyl-N1-(5-phospho-D-ribosyl)glycinamide + H+ + 5,6,7,8-Tetrahydrofolate  (cytosol)
   Genes: k141_51_40 or k141_51_42

10. Phosphoribosylformylglycinamidine synthase (PRFGS), EC 6.3.5.3
   ATP + N2-Formyl-N1-(5-phospho-D-ribosyl)glycinamide + L-Glutamine + H2O -> ADP + 2-(Formamido)-N1-(5-phospho-D-ribosyl)acetamidine + L-Glutamate + 2 H+ + Phosphate  (cytosol)
   Genes: k141_51_36 or k141_51_37 or (k141_51_36 and k141_51_37)

11. Phosphoribosylaminoimidazole synthase (PRAIS), EC 6.3.3.1
   ATP + 2-(Formamido)-N1-(5-phospho-D-ribosyl)acetamidine -> ADP + 5-amino-1-(5-phospho-D-ribosyl)imidazole + H+ + Phosphate  (cytosol)
   Genes: k141_51_39 or k141_51_42

12. Phosphoribosylaminoimidazole carboxylase (AIRC2), EC 6.3.4.18
   5-amino-1-(5-phospho-D-ribosyl)imidazole + ATP + Bicarbonate -> 5-phosphoribosyl-5-carboxyaminoimidazole + ADP + H+ + Phosphate  (cytosol)
   Genes: k141_51_30 or k141_51_31 or k141_51_34

13. Phosphoribosylaminoimidazolecarboxamide formyltransferase (AICART), EC 2.1.2.3
   10-Formyltetrahydrofolate + 5-Amino-1-(5-Phospho-D-ribosyl)imidazole-4-carboxamide <-> 5-Formamido-1-(5-phospho-D-ribosyl)imidazole-4-carboxamide + 5,6,7,8-Tetrahydrofolate  (cytosol)
   Genes: k141_51_41

14. IMP cyclohydrolase (IMPC), EC 2.1.2.3, 3.5.4.10
   H2O + IMP <-> 5-Formamido-1-(5-phospho-D-ribosyl)imidazole-4-carboxamide  (cytosol)
   Genes: k141_51_41

15. GAR transformylase-T (GART), EC 2.1.2.-
   ATP + Formate + N1-(5-Phospho-D-ribosyl)glycinamide -> ADP + N2-Formyl-N1-(5-phospho-D-ribosyl)glycinamide + H+ + Phosphate  (cytosol)
   Genes: k141_51_31 or k141_51_40

16. Dihydroorotic acid (menaquinone-8) (DHORD5)
   (S)-Dihydroorotate + Menaquinone 8 -> Menaquinol 8 + Orotate  (cytosol)
   Genes: k141_9_106 or (k141_9_106 and k141_9_107)

17. Dihydoorotic acid dehydrogenase  irreversible (DHORDi), EC 1.3.99.11
   (S)-Dihydroorotate + O2 -> Hydrogen peroxide + Orotate  (cytosol)
   Genes: k141_9_43 or (k141_9_106 and k141_9_107)

18. Orotidine-5'-phosphate decarboxylase (OMPDC), EC 4.1.1.23
   H+ + Orotidine 5'-phosphate -> CO2 + UMP  (cytosol)
   Genes: k141_9_104 or k141_9_105

19. Phosphoribosylaminoimidazolesuccinocarboxamide synthase (PRASCSi), EC 6.3.2.6
   5-amino-1-(5-phospho-D-ribosyl)imidazole-4-carboxylate + L-Aspartate + ATP -> (S)-2-[5-Amino-1-(5-phospho-D-ribosyl)imidazole-4-carboxamido]succinate + ADP + H+ + Phosphate  (cytosol)
   Genes: k141_51_34

20. Adenylosuccinate lyase (ADSL2r), EC 4.3.2.2
   (S)-2-[5-Amino-1-(5-phospho-D-ribosyl)imidazole-4-carboxamido]succinate <-> 5-Amino-1-(5-Phospho-D-ribosyl)imidazole-4-carboxamide + Fumarate  (cytosol)
   Genes: k141_51_32

21. Adenylsuccinate lyase (ADSL1r), EC 4.3.2.2
   N6-(1,2-Dicarboxyethyl)-AMP <-> AMP + Fumarate  (cytosol)
   Genes: k141_51_32

22. Fumarate dependent DHORD (DHORDfum), EC 1.3.98.1
   (S)-Dihydroorotate + Fumarate -> Orotate + Succinate  (cytosol)
   Genes: k141_9_43

23. YUMP synthetase (YUMPS)
   Alpha-D-Ribose 5-phosphate + Uracil <-> H2O + Pseudouridine 5 phosphate  (cytosol)
   Genes: k141_43_71 or k141_48_80 or (k141_34_111 and k141_52_73 and k141_9_114)

24. Adenylosuccinate synthase (ADSS), EC 6.3.4.4
   L-Aspartate + GTP + IMP -> N6-(1,2-Dicarboxyethyl)-AMP + GDP + 2 H+ + Phosphate  (cytosol)
   Genes: k141_42_2

25. Guanylate kinase  GMPdATP (GK2), EC 2.7.4.8
   DATP + GMP <-> DADP + GDP  (cytosol)
   Genes: k141_25_105 or k141_9_47

26. GMP reductase (GMPR), EC 1.7.1.7
   GMP + 2 H+ + NADPH -> IMP + NADP+ + Ammonium  (cytosol)
   Genes: k141_51_45

27. IMP dehydrogenase (IMPD), EC 1.1.1.205
   H2O + IMP + NAD+ -> H+ + NADH + Xanthosine 5'-phosphate  (cytosol)
   Genes: k141_42_31

28. GMP synthase (GMPS), EC 6.3.5.2
   ATP + Ammonium + Xanthosine 5'-phosphate -> AMP + GMP + 2 H+ + Diphosphate  (cytosol)
   Genes: k141_48_18

29. GMP synthase (GMPS2), EC 6.3.5.2
   ATP + L-Glutamine + H2O + Xanthosine 5'-phosphate -> AMP + L-Glutamate + GMP + 2 H+ + Diphosphate  (cytosol)
   Genes: k141_48_18